EMBL GEMs Clostridium ihumii AP5: Riboflavin metabolism
Organism: Clostridium ihumii AP5
3 reactions and 3 genes.
The model file names no subsystems; reactions are grouped by the subsystem or pathway that their identifiers have in BiGG, VMH, KEGG or MetaCyc, so a group may be only a fragment of its pathway.

- FMN + H2O => Phosphate + Riboflavin in the cytosol. ACP1 FMN (EC 3.1.3.2), encoded by WP_034439812.1.
- GTP + 3 H2O => Formate + 2 H+ + Diphosphate + 2 5 Diamino 6 hydroxy 4 5 phosphoribosylamino pyrimidine in the cytosol. GTP cyclohydrolase II, encoded by WP_034439068.1.
- H+ + H2O + 2 5 Diamino 6 hydroxy 4 5 phosphoribosylamino pyrimidine => 5-Amino-6-(5'-phosphoribosylamino)uracil + Ammonium in the cytosol. Diaminohydroxyphosphoribosylaminopyrimidine deaminase, encoded by WP_034439069.1.

Genes: WP_034439812.1, WP_034439069.1, WP_034439068.1